S1_minglc_871_04-11-2021 (andreas-wagner-uzh/community-assembly-2022): D-Arginine and D-ornithine metabolism
Organism: an organism or community that the file does not name
3 reactions.
The model file names no subsystems; reactions are grouped by the subsystem or pathway that their identifiers have in BiGG, VMH, KEGG or MetaCyc, so a group may be only a fragment of its pathway.

1. L-Ornithine racemase (R00672)
   Ornithine ⇌ D-Ornithine  (cytosol)

2. D-Ornithine 4,5-aminomutase (R02461)
   D-Ornithine ⇌ 2,4-Diaminopentanoate  (cytosol)

3. D-threo-2,4-diaminopentanoate:NAD+ oxidoreductase (deaminating) (R04200)
   H2O + NAD + 2,4-Diaminopentanoate ⇌ NADH + NH3 + H+ + 2-Amino-4-oxopentanoate  (cytosol)